Model Exported from COBRA Toolbox (hongzhonglu/yeast_GEM_multi_omics_analysis): Porphyrin and chlorophyll metabolism
Organism: Saccharomyces cerevisiae S288C
14 reactions and 23 genes.

1. 5-aminolevulinate synthase (r_0081)
   H+ + L-glycine + succinyl-CoA => 5-aminolevulinate + CO2 + CoA  (cytoplasm)
   Genes: HEM1

2. porphobilinogen synthase (r_0935)
   2 5-aminolevulinate => H+ + 2 H2O + porphobilinogen  (cytoplasm)
   Genes: HEM2

3. hydroxymethylbilane synthase (r_0557)
   H2O + 4 porphobilinogen => 4 ammonium + preuroporphyrinogen  (cytoplasm)
   Genes: HEM3

4. uroporphyrinogen-III synthase (r_1083)
   preuroporphyrinogen => H2O + uroporphyrinogen III  (cytoplasm)
   Genes: HEM4

5. uroporphyrinogen decarboxylase (uroporphyrinogen III) (r_1081)
   4 H+ + uroporphyrinogen III => 4 CO2 + coproporphyrinogen III  (cytoplasm)
   Genes: HEM12

6. coproporphyrinogen oxidase (O2 required) (r_0304)
   coproporphyrinogen III + 2 H+ + oxygen => 2 CO2 + 2 H2O + protoporphyrinogen  (cytoplasm)
   Genes: HEM13

7. protoporphyrinogen oxidase (r_0942)
   3 oxygen + 2 protoporphyrinogen => 6 H2O + 2 protoporphyrin  (cytoplasm)
   Genes: HEM14

8. ferrochelatase (r_0436)
   iron(2+) + protoporphyrin => ferroheme b + 2 H+  (cytoplasm)
   Genes: HEM15

9. Heme O synthase (r_0531)
   farnesyl diphosphate + ferroheme b + H2O => diphosphate + heme o  (cytoplasm)
   Genes: COX10

10. heme O monooxygenase (r_0530)
   heme o + NADH + oxygen => H2O + heme a + NAD  (cytoplasm)
   Genes: COX15 or (ARH1 and YAH1)

11. Cytochrome c apocytochrome-c-lyase (r_4152)
   Cytochrome c <=> ferroheme b + Apocytochrome c  (cytoplasm)
   Genes: CYC3 or CYT2
   Note: added after new annotation (PR #142) | MetaNetX ID curated (PR #220)

12. Fe(II):oxygen oxidoreductase; Fe2+:oxygen oxidoreductase (r_4217)
   4 H+ + 4 iron(2+) + oxygen <=> 2 H2O + 4 iron(3+)  (cytoplasm)
   Genes: YFH1
   Note: added after new annotation (PR #142)

13. Fe(II):NADP+ oxidoreductase (r_4275)
   NADPH + 2 iron(3+) <=> H+ + 2 iron(2+) + NADP(+)  (cytoplasm)
   Genes: FRE8 or FRE2 or FRE1 or FRE4 or FRE7 or FRE3 or FRE5
   Note: added after new annotation (PR #142)

14. Fe(II):NADP+ oxidoreductase (r_4276)
   NADPH + 2 iron(3+) <=> H+ + 2 iron(2+) + NADP(+)  (cytoplasm)
   Genes: FRE6
   Note: added after new annotation (PR #142)

Genes: HEM1, HEM13, HEM15, COX15, ARH1, YAH1, COX10, HEM3, HEM2, HEM14, HEM12, HEM4, CYC3, CYT2, YFH1, FRE8, FRE2, FRE1, FRE4, FRE7, FRE3, FRE5, FRE6